ecoli (jotech/gapseq): long chain fatty acid ester synthesis (engineered)
Organism: an organism or community that the file does not name
35 reactions and 9 genes.

- H+ + Pyruvate + TPP -> CO2 + 2-Hydroxyethyl-ThPP in the cytosol. pyruvate:thiamin diphosphate acetaldehydetransferase (decarboxylating) (EC 2.2.1.6), encoded by NP_414620.1 and (NP_415040.1 or NP_415392.1 or NP_416874.1 or NP_418127.1 or YP_025294.2).
- ATP + CoA + Butyrate -> PPi + H+ + AMP + Butyryl-CoA in the cytosol. Butanoate:CoA ligase (AMP-forming) (EC 6.2.1.2, 6.2.1.3), encoded by NP_414579.4 or NP_416216.5 or NP_416319.1.
- ATP + CoA + Palmitate -> PPi + H+ + AMP + Palmitoyl-CoA in the cytosol. Palmitate:CoA ligase (AMP-forming) (EC 6.2.1.2, 6.2.1.3), encoded by NP_414579.4 or NP_416216.5 or NP_416319.1.
- ATP + CoA + fa1 -> PPi + AMP + fa1coa in the cytosol. FACOAL140(ISO) (EC 6.2.1.2, 6.2.1.3), encoded by NP_414579.4 or NP_416216.5 or NP_416319.1.
- ATP + CoA + fa4 -> PPi + AMP + fa4coa in the cytosol. FACOAL150(anteiso) (EC 6.2.1.2, 6.2.1.3), encoded by NP_414579.4 or NP_416216.5 or NP_416319.1.
- ATP + CoA + fa3 -> PPi + AMP + fa3coa in the cytosol. FACOAL150(ISO) (EC 6.2.1.2, 6.2.1.3), encoded by NP_414579.4 or NP_416216.5 or NP_416319.1.
- ATP + CoA + fa6 -> PPi + AMP + fa6coa in the cytosol. FACOAL160(ISO) (EC 6.2.1.2, 6.2.1.3), encoded by NP_414579.4 or NP_416216.5 or NP_416319.1.
- ATP + CoA + fa12 -> PPi + AMP + fa12coa in the cytosol. FACOAL170(anteiso) (EC 6.2.1.2, 6.2.1.3), encoded by NP_414579.4 or NP_416216.5 or NP_416319.1.
- ATP + CoA + fa11 -> PPi + AMP + fa11coa in the cytosol. FACOAL170(ISO) (EC 6.2.1.2, 6.2.1.3), encoded by NP_414579.4 or NP_416216.5 or NP_416319.1.
- ATP + CoA + Myristic acid -> PPi + H+ + AMP + Myristoyl-CoA in the cytosol. acyl-coenzyme A ligase (EC 6.2.1.2, 6.2.1.3), encoded by NP_414579.4 or NP_416216.5 or NP_416319.1.
- ATP [cytosol] + CoA [cytosol] + H+ [extracellular space] + Decanoate [extracellular space] -> PPi [cytosol] + 2 H+ [cytosol] + AMP [cytosol] + Decanoyl-CoA [cytosol]. fatty-acid-CoA ligase (decanoate transport via vectoral Co-A coupling) (EC 6.2.1.2, 6.2.1.3), encoded by NP_414579.4 or NP_416216.5 or NP_416319.1.
- ATP [cytosol] + CoA [cytosol] + H+ [extracellular space] + ddca [extracellular space] -> PPi [cytosol] + 2 H+ [cytosol] + AMP [cytosol] + Lauroyl-CoA [cytosol]. fatty-acid-CoA ligase (dodecanoate transport via vectoral Co-A coupling) (EC 6.2.1.2, 6.2.1.3), encoded by NP_414579.4 or NP_416216.5 or NP_416319.1.
- ATP [cytosol] + CoA [cytosol] + H+ [extracellular space] + Myristic acid [extracellular space] -> PPi [cytosol] + 2 H+ [cytosol] + AMP [cytosol] + Myristoyl-CoA [cytosol]. fatty-acid-CoA ligase (tetradecanoate transport via vectoral Co-A coupling) (EC 6.2.1.2, 6.2.1.3), encoded by NP_414579.4 or NP_416216.5 or NP_416319.1.
- ATP [cytosol] + CoA [cytosol] + H+ [extracellular space] + tetradecenoate [extracellular space] -> PPi [cytosol] + H+ [cytosol] + AMP [cytosol] + Tetradecenoyl-CoA [cytosol]. fatty-acid-CoA ligase (tetradecenoate transport via vectoral Co-A coupling) (EC 6.2.1.2, 6.2.1.3), encoded by NP_414579.4 or NP_416216.5 or NP_416319.1.
- ATP [cytosol] + CoA [cytosol] + H+ [extracellular space] + Palmitate [extracellular space] -> PPi [cytosol] + 2 H+ [cytosol] + AMP [cytosol] + Palmitoyl-CoA [cytosol]. fatty-acid-CoA ligase (hexadecanoate transport via vectoral Co-A coupling) (EC 6.2.1.2, 6.2.1.3), encoded by NP_414579.4 or NP_416216.5 or NP_416319.1.
- ATP [cytosol] + CoA [cytosol] + H+ [extracellular space] + hexadecenoate [extracellular space] -> PPi [cytosol] + H+ [cytosol] + AMP [cytosol] + Hexadecenoyl-CoA [cytosol]. fatty-acid-CoA ligase (hexadecenoate transport via vectoral Co-A coupling) (EC 6.2.1.2, 6.2.1.3), encoded by NP_414579.4 or NP_416216.5 or NP_416319.1.
- ATP [cytosol] + CoA [cytosol] + H+ [extracellular space] + ocdca [extracellular space] -> PPi [cytosol] + 2 H+ [cytosol] + AMP [cytosol] + strcoa [cytosol]. fatty-acid-CoA ligase (octadecanoate transport via vectoral Co-A coupling) (EC 6.2.1.2, 6.2.1.3), encoded by NP_414579.4 or NP_416216.5 or NP_416319.1.
- ATP [cytosol] + CoA [cytosol] + H+ [extracellular space] + octadecenoate [extracellular space] -> PPi [cytosol] + H+ [cytosol] + AMP [cytosol] + Octadecenoyl-CoA [cytosol]. fatty-acid-CoA ligase (octadecenoate transport via vectoral Co-A coupling) (EC 6.2.1.2, 6.2.1.3), encoded by NP_414579.4 or NP_416216.5 or NP_416319.1.
- ATP [cytosol] + CoA [cytosol] + H+ [extracellular space] + Hexanoate [extracellular space] -> PPi [cytosol] + 2 H+ [cytosol] + AMP [cytosol] + Hexanoyl-CoA [cytosol]. fatty-acid-CoA ligase (hexanoate transport via vectoral Co-A coupling) (EC 6.2.1.2, 6.2.1.3), encoded by NP_414579.4 or NP_416216.5 or NP_416319.1.
- ATP [cytosol] + CoA [cytosol] + H+ [extracellular space] + octanoate [extracellular space] -> PPi [cytosol] + 2 H+ [cytosol] + AMP [cytosol] + Octanoyl-CoA [cytosol]. fatty-acid-CoA ligase (octanoate transport via vectoral Co-A coupling) (EC 6.2.1.2, 6.2.1.3), encoded by NP_414579.4 or NP_416216.5 or NP_416319.1.
- ATP + CoA + octanoate -> PPi + H+ + AMP + Octanoyl-CoA in the cytosol. octanoyl-CoA ligase (EC 6.2.1.2, 6.2.1.3), encoded by NP_414579.4 or NP_416216.5 or NP_416319.1.
- ATP + CoA + octadecynoate -> PPi + AMP + Octadecynoyl-CoA in the cytosol. fatty-acid--CoA ligase (octadecynoate) (EC 6.2.1.2, 6.2.1.3), encoded by NP_414579.4 or NP_416216.5 or NP_416319.1.
- ATP + CoA + ocdca -> PPi + H+ + AMP + strcoa in the cytosol. acyl-coenzyme A ligase (EC 6.2.1.2, 6.2.1.3), encoded by NP_414579.4 or NP_416216.5 or NP_416319.1.
- ATP + CoA + ddca -> PPi + H+ + AMP + Lauroyl-CoA in the cytosol. acyl-coenzyme A ligase (EC 6.2.1.2, 6.2.1.3), encoded by NP_414579.4 or NP_416216.5 or NP_416319.1.
- ATP + CoA + Decanoate -> PPi + H+ + AMP + Decanoyl-CoA in the cytosol. fatty-acid--CoA ligase (decanoate), peroxisomal (EC 6.2.1.2, 6.2.1.3), encoded by NP_414579.4 or NP_416216.5 or NP_416319.1.
- ATP + CoA + Fatty acid (Iso-C16:1) <-> PPi + H+ + AMP + Iso-C16:1 CoA in the cytosol. fatty-acid--CoA ligase (Iso-C16:1) (EC 6.2.1.2, 6.2.1.3), encoded by NP_414579.4 or NP_416216.5 or NP_416319.1.
- ATP + CoA + Fatty acid (Anteiso-C17:1) <-> PPi + H+ + AMP + Anteiso-C17:1 CoA in the cytosol. fatty-acid--CoA ligase (anteiso-C17:1) (EC 6.2.1.2, 6.2.1.3), encoded by NP_414579.4 or NP_416216.5 or NP_416319.1.
- ATP + CoA + Fatty acid (Iso-C17:1) <-> PPi + H+ + AMP + Iso-C17:1 CoA in the cytosol. fatty-acid--CoA ligase (Iso-C17:1) (EC 6.2.1.2, 6.2.1.3), encoded by NP_414579.4 or NP_416216.5 or NP_416319.1.
- ATP + CoA + fa1 -> PPi + AMP + Iso-C14:0 CoA in the cytosol. fatty-acid--CoA ligase (Iso-C14:0) (EC 6.2.1.2, 6.2.1.3), encoded by NP_414579.4 or NP_416216.5 or NP_416319.1.
- ATP + CoA + fa4 -> PPi + AMP + Anteiso-C15:0 CoA in the cytosol. fatty-acid--CoA ligase (anteiso-C15:0) (EC 6.2.1.2, 6.2.1.3), encoded by NP_414579.4 or NP_416216.5 or NP_416319.1.
- ATP + CoA + fa3 -> PPi + AMP + Iso-C15:0 CoA in the cytosol. fatty-acid--CoA ligase (Iso-C15:0) (EC 6.2.1.2, 6.2.1.3), encoded by NP_414579.4 or NP_416216.5 or NP_416319.1.
- ATP + CoA + fa6 -> PPi + AMP + Iso-C16:0 CoA in the cytosol. fatty-acid--CoA ligase (Iso-C16:0) (EC 6.2.1.2, 6.2.1.3), encoded by NP_414579.4 or NP_416216.5 or NP_416319.1.
- ATP + CoA + fa11 -> PPi + AMP + Iso-C17:0 CoA in the cytosol. fatty-acid--CoA ligase (Iso-C17:0) (EC 6.2.1.2, 6.2.1.3), encoded by NP_414579.4 or NP_416216.5 or NP_416319.1.
- ATP + CoA + Oleate -> PPi + H+ + AMP + cis-octadec-9-enoyl-coa in the cytosol. acyl coa transferase (c18:1(c9)) (EC 6.2.1.2, 6.2.1.3), encoded by NP_414579.4 or NP_416216.5 or NP_416319.1.
- H+ + 4MOP -> CO2 + 3-Methylbutanal in the cytosol. 4-Methyl-2-oxopentanoate decarboxylase (EC 4.1.1.72), no gene assigned.

Genes: NP_414620.1, NP_415040.1, NP_415392.1, NP_416874.1, NP_418127.1, YP_025294.2, NP_414579.4, NP_416216.5, NP_416319.1